Folate biosynthesis in Thermosipho melanesiensis (strain BI429 / DSM 12029)
Subsystem of Path2Models BMID000000141767, a genome-scale metabolic model of Thermosipho melanesiensis (strain BI429 / DSM 12029). It holds 18 reactions and 14 genes.
The model assigns no subsystems; reactions are grouped by the KEGG pathway of their KEGG reaction, so a group may be only a fragment of its pathway. Arrows are two-way because the pipeline did not curate directions.

- H(+) + NADH(2-) + folate ⇌ dihydrofolate(2-) + NAD(+) in the intracellular. dihydrofolate:NAD+ oxidoreductase (EC 1.5.1.3), encoded by Tmel_0646.
- H(+) + NADH(2-) + dihydrofolate(2-) ⇌ (6S)-5,6,7,8-tetrahydrofolate + NAD(+) in the intracellular. 5,6,7,8-tetrahydrofolate:NAD+ oxidoreductase (EC 1.5.1.3), encoded by Tmel_0646.
- 2 H(+) + 2 NADH(2-) + folate ⇌ (6S)-5,6,7,8-tetrahydrofolate + 2 NAD(+) in the intracellular. 5,6,7,8-tetrahydrofolate:NAD+ oxidoreductase (EC 1.5.1.3), encoded by Tmel_0646.
- H(+) + dihydrofolate(2-) + NADPH ⇌ NADP(+) + (6S)-5,6,7,8-tetrahydrofolate in the intracellular. 5,6,7,8-tetrahydrofolate:NADP+ oxidoreductase (EC 1.5.1.3), encoded by Tmel_0646 or MetaCyc_GHM1_1970_MONOMER.
- H(+) + NADPH + folate ⇌ dihydrofolate(2-) + NADP(+) in the intracellular. dihydrofolate:NADP+ oxidoreductase (EC 1.5.1.3), encoded by Tmel_0646.
- H(+) + dihydrofolate(2-) + ADP + phosphate ⇌ ATP + L-glutamate + 7,8-dihydropteroate in the intracellular. 7,8-dihydropteroate:L-glutamate ligase (ADP-forming) (EC 6.3.2.12, 6.3.2.17), encoded by Tmel_1568 or MetaCyc_GHM1_1629_MONOMER.
- 2-Amino-4-hydroxy-6-hydroxymethyl-7,8-dihydropteridine diphosphate + 4-aminobenzoate ⇌ diphosphate(3-) + 7,8-dihydropteroate in the intracellular. 2-amino-4-hydroxy-6-hydroxymethyl-7,8-dihydropteridine-diphosphate:4-aminobenzoate 2-amino-4-hydroxydihydropteridine-6-methenyltransferase (EC 2.5.1.15), encoded by Tmel_0868 or MetaCyc_GHM1_915_MONOMER.
- H2O + 7,8-dihydropteroate ⇌ 4-aminobenzoate + 2-amino-6-(hydroxymethyl)-7,8-dihydropteridin-4-ol in the intracellular. 2-amino-4-hydroxy-6-hydroxymethyl-7,8-dihydropteridine:4-aminobenzoate 2-amino-4-hydroxydihydropteridine-6-methenyltransferase (EC 2.5.1.15), encoded by Tmel_0868.
- H(+) + 2-Amino-4-hydroxy-6-hydroxymethyl-7,8-dihydropteridine diphosphate + AMP ⇌ ATP + 2-amino-6-(hydroxymethyl)-7,8-dihydropteridin-4-ol in the intracellular. ATP:2-amino-4-hydroxy-6-hydroxymethyl-7,8-dihydropteridine 6'-pyrophosphotransferase (EC 2.7.6.3), encoded by Tmel_1863 or MetaCyc_GHM1_1926_MONOMER.
- H(+) + pyruvate + 4-aminobenzoate ⇌ 4-amino-4-deoxychorismate(1-) in the intracellular. 4-amino-4-deoxychorismate pyruvate-lyase (EC 4.1.3.38), no gene assigned.
- chorismate(2-) + L-glutamine zwitterion ⇌ 4-amino-4-deoxychorismate(1-) + L-glutamate in the intracellular. chorismate:L-glutamine aminotransferase (EC 2.6.1.85), encoded by MetaCyc_GHM1_1921_MONOMER.
- Tetrahydrofolyl-[Glu](n) + ATP + L-glutamate ⇌ Tetrahydrofolyl-[Glu](n) + ADP + phosphate in the intracellular. Tetrahydrofolyl-[Glu](n):L-glutamate gamma-ligase (ADP-forming) (EC 6.3.2.17), encoded by Tmel_1568.
- ATP + (6S)-5,6,7,8-tetrahydrofolate + L-glutamate ⇌ a tetrahydrofolate-glutamate + ADP + phosphate in the intracellular. Tetrahydrofolate:L-glutamate gamma-ligase (ADP-forming) (EC 6.3.2.17), encoded by Tmel_1568.
- 2 H(+) + 2 NADPH + folate ⇌ 2 NADP(+) + (6S)-5,6,7,8-tetrahydrofolate in the intracellular. 5,6,7,8-tetrahydrofolate:NADP+ oxidoreductase (EC 1.5.1.3), encoded by Tmel_0646.
- 3 H(+) + 7-cyano-7-deazaguanine + 2 NADPH ⇌ 7-ammoniomethyl-7-deazaguanine + 2 NADP(+) in the intracellular. 7-aminomethyl-7-carbaguanine:NADP+ oxidoreductase (EC 1.7.1.13), encoded by Tmel_0200 or MetaCyc_GHM1_211_MONOMER.
- 3 H2O + 7,8-dihydroneopterin 3'-triphosphate(4-) ⇌ 2 H(+) + 3 phosphate + 7,8-dihydroneopterin in the intracellular. 2-Amino-4-hydroxy-6-(erythro-1,2,3-trihydroxypropyl) dihydropteridine triphosphate phosphohydrolase (alkaline optimum) (EC 3.1.3.1), encoded by Tmel_1137.
- H(+) + triphosphate(4-) + 6-pyruvoyl-5,6,7,8-tetrahydropterin ⇌ H(+) + 7,8-dihydroneopterin 3'-triphosphate(4-) in the intracellular. 2-amino-4-hydroxy-6-(erythro-1,2,3-trihydroxypropyl) dihydropteridine triphosphate lyase (EC 4.2.3.12), encoded by Tmel_1258 or MetaCyc_GHM1_1312_MONOMER.
- H(+) + H2O + 7,8-dihydroneopterin 3'-triphosphate(4-) ⇌ 2 H(+) + 6-carboxy-5,6,7,8-tetrahydropterin + triphosphate(4-) + acetaldehyde in the intracellular. 7,8-dihydroneopterin 3'-triphosphate acetaldehyde-lyase (6-carboxy-5,6,7,8-tetrahydropterin and triphosphate-forming) (EC 4.1.2.50), encoded by Tmel_1258.

Genes: Tmel_0646, MetaCyc_GHM1_1970_MONOMER, Tmel_1568, MetaCyc_GHM1_1629_MONOMER, Tmel_0868, MetaCyc_GHM1_915_MONOMER, Tmel_1863, MetaCyc_GHM1_1926_MONOMER, Tmel_1137, Tmel_1258, MetaCyc_GHM1_1312_MONOMER, Tmel_0200, MetaCyc_GHM1_211_MONOMER, MetaCyc_GHM1_1921_MONOMER